model_updatedBiggDatabase (BioSystemsUM/bit-analysis): Reactions with no subsystem (part 5 of 5)
Organism: an organism or community that the file does not name
669 reactions and 352 genes.

523. 12dgr141 c+atp c→adp c+h c+pa141 c (DAGK141__cytop)
   atp c ATP C10H12N5O13P3 + 12dgr141 c 1,2-Diacyl-sn-glycerol (ditetradec-7-enoyl, n-C14:1) => adp c ADP C10H12N5O10P2 + h c H+ + pa141 c 1,2-ditetradec-7-enoyl-sn-glycerol 3-phosphate  (cytosol)
   Genes: WP_004091057

524. acgam6p c+h2o c→ac c+gam6p c (AGDC__cytop), EC 3.5.1.25
   h2o c H2O H2O + acgam6p c N-Acetyl-D-glucosamine 6-phosphate => ac c Acetate + gam6p c D-Glucosamine 6-phosphate  (cytosol)
   Genes: WP_004089084

525. h2o c+xtp c→h c+ppi c+xmp c (NTPP11__cytop), EC 3.6.1.66
   xtp c XTP + h2o c H2O H2O => h c H+ + ppi c Diphosphate + xmp c Xanthosine 5'-phosphate  (cytosol)
   Genes: WP_011097758

526. 5mdr1p c⇌5mdru1p c (MTRI__cytop), EC 5.3.1.23
   5mdr1p c 5-Methylthio-5-deoxy-D-ribose 1-phosphate <=> 5mdru1p c 5-Methylthio-5-deoxy-D-ribulose 1-phosphate  (cytosol)
   Genes: WP_004090360

527. 5mdru1p c→h2o c+dkmpp c (MDRPD__cytop), EC 4.2.1.109
   5mdru1p c 5-Methylthio-5-deoxy-D-ribulose 1-phosphate => dkmpp c 2,3-diketo-5-methylthio-1-phosphopentane + h2o c H2O H2O  (cytosol)
   Genes: WP_004088323

528. atp c+trnatyr c+tyr L c→amp c+ppi c+tyrtrna c (TYRTRS__cytop), EC 6.1.1.1
   trnatyr c TRNA(Tyr) + tyr L c L-Tyrosine + atp c ATP C10H12N5O13P3 => amp c AMP C10H12N5O7P + tyrtrna c L-Tyrosyl-tRNA(Tyr) + ppi c Diphosphate  (cytosol)
   Genes: WP_004087787

529. h2o p+udcpdp p→h p+pi p+udcpp p (UDCPDPpp__cytop)
   udcpdp p Undecaprenyl diphosphate + h2o p H2O H2O => h p H+ + udcpp p Undecaprenyl phosphate + pi p Phosphate  (periplasm)
   Genes: WP_004572826

530. arg L p+h p→agm p+co2 p (ARGDCpp__cytop), EC 4.1.1.19
   h p H+ + arg L p L-Arginine => agm p Agmatine + co2 p CO2 CO2  (periplasm)
   Genes: WP_004087585

531. dhnpt c→6hmhpt c+gcald c (DHNPA2r__cytop), EC 4.1.2.25
   dhnpt c Dihydroneopterin => gcald c Glycolaldehyde + 6hmhpt c 6-hydroxymethyl dihydropterin  (cytosol)
   Genes: WP_004089808

532. 6hmhpt c+atp c→6hmhptpp c+amp c+h c (HPPK2__cytop), EC 2.7.6.3
   6hmhpt c 6-hydroxymethyl dihydropterin + atp c ATP C10H12N5O13P3 => 6hmhptpp c 6-hydroxymethyl-dihydropterin pyrophosphate + amp c AMP C10H12N5O7P + h c H+  (cytosol)
   Genes: WP_042466345

533. 4abz c+6hmhptpp c→dhpt c+ppi c (DHPS2__cytop), EC 2.5.1.15
   6hmhptpp c 6-hydroxymethyl-dihydropterin pyrophosphate + 4abz c 4-Aminobenzoate => dhpt c Dihydropteroate + ppi c Diphosphate  (cytosol)
   Genes: WP_004087672

534. atp c+dtdp c⇌adp c+dttp c (NDPK4__cytop), EC 2.7.4.6
   dtdp c DTDP C10H13N2O11P2 + atp c ATP C10H12N5O13P3 <=> adp c ADP C10H12N5O10P2 + dttp c DTTP C10H13N2O14P3  (cytosol)
   Genes: WP_004083578 or WP_004087997

535. dttp c+h2o c→dtmp c+h c+ppi c (NTPP7__cytop), EC 3.6.1.9, 3.6.1.19
   dttp c DTTP C10H13N2O14P3 + h2o c H2O H2O => h c H+ + dtmp c DTMP C10H13N2O8P + ppi c Diphosphate  (cytosol)
   Genes: WP_011097520

536. gtp c+h2o c→ahdt c+for c+h c (GTPCI__cytop), EC 3.5.4.16
   h2o c H2O H2O + gtp c GTP C10H12N5O14P3 => for c Formate + h c H+ + ahdt c 2-Amino-4-hydroxy-6-(erythro-1,2,3-trihydroxypropyl)dihydropteridine triphosphate  (cytosol)
   Genes: WP_004091133

537. anhgm c+h2o c→acgam c+anhm c (AGMH__cytop)
   h2o c H2O H2O + anhgm c N-Acetyl-D-glucosamine(anhydrous)N-Acetylmuramic acid => anhm c 1,6-anhydrous-N-Acetylmuramate + acgam c N-Acetyl-D-glucosamine  (cytosol)
   Genes: WP_004091030

538. anhm c+atp c+h2o c→acmum6p c+adp c+h c (ANHMK__cytop)
   anhm c 1,6-anhydrous-N-Acetylmuramate + atp c ATP C10H12N5O13P3 + h2o c H2O H2O => adp c ADP C10H12N5O10P2 + h c H+ + acmum6p c N-acetylmuramate 6-phosphate  (cytosol)
   Genes: WP_004087784

539. h2o p+lcts p→gal p+glc D p (LACZpp__cytop), EC 3.2.1.108, 3.2.1.23
   lcts p Lactose C12H22O11 + h2o p H2O H2O => gal p D-Galactose + glc D p D-Glucose  (periplasm)
   Genes: WP_011098193

540. asp L c→fum c+nh4 c (ASPT__cytop), EC 4.3.1.1
   asp L c L-Aspartate => fum c Fumarate + nh4 c Ammonium  (cytosol)
   Genes: WP_011097773

541. atp c+gdp c⇌adp c+gtp c (NDPK1__cytop), EC 2.7.4.6
   gdp c GDP C10H12N5O11P2 + atp c ATP C10H12N5O13P3 <=> adp c ADP C10H12N5O10P2 + gtp c GTP C10H12N5O14P3  (cytosol)
   Genes: WP_004083578 or WP_004087997 or WP_004088137

542. atp c+drib c→2dr5p c+adp c+h c (DRBK__cytop), EC 2.7.1.15
   drib c Deoxyribose C5H10O4 + atp c ATP C10H12N5O13P3 => adp c ADP C10H12N5O10P2 + h c H+ + 2dr5p c 2-Deoxy-D-ribose 5-phosphate  (cytosol)
   Genes: WP_004089916

543. murein3p3p p→2.0anhgm3p p (MLTGY3pp__cytop)
   murein3p3p p Two linked disacharide tripeptide murein units (uncrosslinked, middle of chain) => 2 anhgm3p p N-Acetyl-D-glucosamine(anhydrous)N-Acetylmuramyl-tripeptide  (periplasm)
   Genes: WP_004090648 or WP_012382650

544. asp L c+atp c+trnaasp c→amp c+asptrna c+ppi c (ASPTRS__cytop), EC 6.1.1.12, 6.1.1.23
   trnaasp c TRNA(Asp) + asp L c L-Aspartate + atp c ATP C10H12N5O13P3 => amp c AMP C10H12N5O7P + asptrna c L-Aspartyl-tRNA(Asp) + ppi c Diphosphate  (cytosol)
   Genes: WP_004089732

545. 2.0gthrd e+h2o2 e⇌gthox e+2.0h2o e (GTHPe__cytop), EC 1.11.1.9
   h2o2 e Hydrogen peroxide + 2 gthrd e Reduced glutathione <=> gthox e Oxidized glutathione + 2 h2o e H2O H2O  (extracellular space)
   Genes: WP_004572911 or WP_172632657

546. gtp c+h2o c→gmp c+h c+ppi c (NTPP2__cytop), EC 3.6.1.8, 3.6.1.9
   h2o c H2O H2O + gtp c GTP C10H12N5O14P3 => h c H+ + gmp c GMP C10H12N5O8P + ppi c Diphosphate  (cytosol)
   Genes: WP_011097520

547. asp L c+h2o c+o2 c→h2o2 c+nh4 c+oaa c (ASPO1__cytop), EC 1.4.3.16, 1.4.3.2
   asp L c L-Aspartate + h2o c H2O H2O + o2 c O2 O2 => h2o2 c Hydrogen peroxide + oaa c Oxaloacetate + nh4 c Ammonium  (cytosol)
   Genes: WP_004089284 or WP_004572875

548. athr L c→acald c+gly c (THRA2__cytop)
   athr L c L-Allo-threonine => acald c Acetaldehyde + gly c Glycine  (cytosol)
   Genes: WP_012382734

549. dcacoa c+h2o c→coa c+dca c+h c (FACOAE100__cytop), EC 3.1.2.2
   dcacoa c Decanoyl-CoA (n-C10:0CoA) + h2o c H2O H2O => h c H+ + dca c Decanoate (n-C10:0) + coa c Coenzyme A  (cytosol)
   Genes: WP_004088074

550. atp c+ser L c+trnaser c→amp c+ppi c+sertrna c (SERTRS__cytop), EC 6.1.1.11
   trnaser c TRNA(Ser) + ser L c L-Serine + atp c ATP C10H12N5O13P3 => amp c AMP C10H12N5O7P + sertrna c L-Seryl-tRNA(Ser) + ppi c Diphosphate  (cytosol)
   Genes: WP_004088264

551. 2pglyc c+h2o c→glyclt c+pi c (PGLYCP__cytop), EC 3.1.3.18
   2pglyc c 2-Phosphoglycolate + h2o c H2O H2O => pi c Phosphate + glyclt c Glycolate C2H3O3  (cytosol)
   Genes: WP_011097657

552. glyclt c+o2 c→glx c+h2o2 c (GLYCTO1__cytop), EC 1.1.3.15
   glyclt c Glycolate C2H3O3 + o2 c O2 O2 => h2o2 c Hydrogen peroxide + glx c Glyoxylate  (cytosol)
   Genes: WP_004089932 or WP_004088327

553. ap5a c+h2o c→adp c+atp c+2.0h c (AP5AH__cytop), EC 3.6.1.61
   ap5a c P1,P5-Bis(5'-adenosyl) pentaphosphate + h2o c H2O H2O => adp c ADP C10H12N5O10P2 + 2 h c H+ + atp c ATP C10H12N5O13P3  (cytosol)
   Genes: WP_011098001

554. amp c+h2o c→adn c+pi c (NTD7__cytop), EC 3.1.3.5
   amp c AMP C10H12N5O7P + h2o c H2O H2O => pi c Phosphate + adn c Adenosine  (cytosol)
   Genes: WP_004084374

555. adn c+atp c→adp c+amp c+h c (ADNK1__cytop), EC 2.7.1.20, 2.7.1.74
   adn c Adenosine + atp c ATP C10H12N5O13P3 => amp c AMP C10H12N5O7P + adp c ADP C10H12N5O10P2 + h c H+  (cytosol)
   Genes: WP_004087997

556. 5prdmbz c+h2o c→pi c+rdmbzi c (RZ5PP__cytop), EC 3.1.3.73
   5prdmbz c N1-(5-Phospho-alpha-D-ribosyl)-5,6-dimethylbenzimidazole + h2o c H2O H2O => pi c Phosphate + rdmbzi c N1-(alpha-D-ribosyl)-5,6-dimethylbenzimidazole  (cytosol)
   Genes: WP_004572916

557. h2o c+progly c→gly c+pro L c (AMPTASEPG__cytop)
   progly c L-Prolinylglycine + h2o c H2O H2O => pro L c L-Proline + gly c Glycine  (cytosol)
   Genes: WP_004087599

558. acorn c+h2o c→ac c+orn c (ACODA__cytop), EC 3.5.1.14, 3.5.1.16
   acorn c N2-Acetyl-L-ornithine + h2o c H2O H2O => ac c Acetate + orn c Ornithine  (cytosol)
   Genes: WP_011097497

559. h2o c+ncam c→nac c+nh4 c (NNAM__cytop), EC 3.5.1.19
   ncam c Nicotinamide + h2o c H2O H2O => nac c Nicotinate + nh4 c Ammonium  (cytosol)
   Genes: WP_004088271

560. 2oph c+0.5o2 c→2ohph c (OPHHX__cytop)
   2oph c 2-Octaprenylphenol + 0.5 o2 c O2 O2 => 2ohph c 2-Octaprenyl-6-hydroxyphenol  (cytosol)
   Genes: WP_004572819

561. h2o p+murein5p5p p→ala D p+murein5p4p p (MDDCP3pp__cytop), EC 3.4.16.4
   murein5p5p p Two linked disacharide pentapeptide murein units (uncrosslinked, middle of chain) + h2o p H2O H2O => ala D p D-Alanine + murein5p4p p Two linked disacharide pentapeptide and tetrapeptide murein units (uncrosslinked, middle of chain)  (periplasm)
   Genes: WP_042466467

562. h2o p+murein5p4p p→ala D p+murein4p4p p (MDDCP4pp__cytop), EC 3.4.16.4
   murein5p4p p Two linked disacharide pentapeptide and tetrapeptide murein units (uncrosslinked, middle of chain) + h2o p H2O H2O => ala D p D-Alanine + murein4p4p p Two linked disacharide tetrapeptide murein units (uncrosslinked, middle of chain)  (periplasm)
   Genes: WP_042466467

563. murein4p4p p→2.0anhgm4p p (MLTGY1pp__cytop)
   murein4p4p p Two linked disacharide tetrapeptide murein units (uncrosslinked, middle of chain) => 2 anhgm4p p N-Acetyl-D-glucosamine(anhydrous)N-Acetylmuramyl-tetrapeptide  (periplasm)
   Genes: WP_004090648 or WP_012382650

564. 12dgr181 c+atp c→adp c+h c+pa181 c (DAGK181__cytop)
   12dgr181 c 1,2-Diacyl-sn-glycerol (dioctadec-11-enoyl, n-C18:1) + atp c ATP C10H12N5O13P3 => adp c ADP C10H12N5O10P2 + pa181 c 1,2-dioctadec-11-enoyl-sn-glycerol 3-phosphate + h c H+  (cytosol)
   Genes: WP_004091057

565. asp L c+o2 c→h c+h2o2 c+iasp c (ASPO6__cytop), EC 1.4.3.16
   asp L c L-Aspartate + o2 c O2 O2 => h2o2 c Hydrogen peroxide + h c H+ + iasp c Iminoaspartate  (cytosol)
   Genes: WP_004089284 or WP_004572875

566. gtp c+3.0h2o c→for c+2.0h c+ppi c+25dhpp c (GTPCII__cytop)
   3 h2o c H2O H2O + gtp c GTP C10H12N5O14P3 => for c Formate + 2 h c H+ + ppi c Diphosphate + 25dhpp c 2 5 Diamino 6 hydroxy 4 5 phosphoribosylamino pyrimidine C9H14N5O8P  (cytosol)
   Genes: WP_004089678

567. dhor S c+q8 c→orot c+q8h2 c (DHORD2__cytop)
   dhor S c (S)-Dihydroorotate + q8 c Ubiquinone-8 => q8h2 c Ubiquinol-8 + orot c Orotate C5H3N2O4  (cytosol)
   Genes: WP_004090333

568. acser c+tsul c→ac c+scys L c (SLCYSS__cytop), EC 2.5.1.47
   acser c O-Acetyl-L-serine + tsul c Thiosulfate => ac c Acetate + scys L c S-Sulfo-L-cysteine  (cytosol)
   Genes: WP_004088196 or WP_004088146

569. o2 c+12d3k5m c→for c+2kmb c (DKMD2K__cytop)
   12d3k5m c 1 2 dihydroxy 3 keto 5 methylthiopentene C6H8O3S + o2 c O2 O2 => for c Formate + 2kmb c 2-keto-4-methylthiobutyrate  (cytosol)
   Genes: WP_004088322

570. asp L c+2kmb c→met L c+oaa c (UNK5__cytop)
   asp L c L-Aspartate + 2kmb c 2-keto-4-methylthiobutyrate => met L c L-Methionine + oaa c Oxaloacetate  (cytosol)
   Genes: WP_004090963

571. h2o c+mi1p D c→inost c+pi c (MI1PP__cytop), EC 3.1.3.25
   h2o c H2O H2O + mi1p D c 1D-myo-Inositol 1-phosphate => pi c Phosphate + inost c Myo-Inositol  (cytosol)
   Genes: WP_004088505

572. h2o c+occoa c→coa c+h c+octa c (FACOAE80__cytop)
   occoa c Octanoyl-CoA (n-C8:0CoA) + h2o c H2O H2O => octa c Octanoate (n-C8:0) + h c H+ + coa c Coenzyme A  (cytosol)
   Genes: WP_004088074

573. 12dgr120 c+atp c→adp c+h c+pa120 c (DAGK120__cytop)
   atp c ATP C10H12N5O13P3 + 12dgr120 c 1,2-Diacyl-sn-glycerol (didodecanoyl, n-C12:0) => adp c ADP C10H12N5O10P2 + h c H+ + pa120 c 1,2-didodecanoyl-sn-glycerol 3-phosphate  (cytosol)
   Genes: WP_004091057

574. ddcacoa c+h2o c→coa c+ddca c+h c (FACOAE120__cytop), EC 3.1.2.2
   ddcacoa c Dodecanoyl-CoA (n-C12:0CoA) + h2o c H2O H2O => h c H+ + ddca c Dodecanoate (n-C12:0) + coa c Coenzyme A  (cytosol)
   Genes: WP_004088074

575. h2o c+sl26da c→26dap LL c+succ c (SDPDS__cytop), EC 3.5.1.18
   sl26da c N-Succinyl-LL-2,6-diaminoheptanedioate + h2o c H2O H2O => 26dap LL c LL-2,6-Diaminoheptanedioate + succ c Succinate  (cytosol)
   Genes: WP_011097497

576. 26dap LL c⇌26dap M c (DAPE__cytop), EC 5.1.1.7
   26dap LL c LL-2,6-Diaminoheptanedioate <=> 26dap M c Meso-2,6-Diaminoheptanedioate  (cytosol)
   Genes: WP_012382526

577. 26dap M c+atp c+uamag c→adp c+h c+pi c+ugmd c (UAAGDS__cytop), EC 6.3.2.13
   26dap M c Meso-2,6-Diaminoheptanedioate + atp c ATP C10H12N5O13P3 + uamag c UDP-N-acetylmuramoyl-L-alanyl-D-glutamate => pi c Phosphate + adp c ADP C10H12N5O10P2 + h c H+ + ugmd c UDP-N-acetylmuramoyl-L-alanyl-D-gamma-glutamyl-meso-2,6-diaminopimelate  (cytosol)
   Genes: WP_011098288

578. 23dhmb c→3mob c+h2o c (DHAD1__cytop), EC 4.2.1.9
   23dhmb c (R)-2,3-Dihydroxy-3-methylbutanoate => 3mob c 3-Methyl-2-oxobutanoate + h2o c H2O H2O  (cytosol)
   Genes: WP_004087662 or WP_004089304

579. dsbcox p+2.0gthrd p→dsbcrd p+gthox p (DSBCGT__cytop)
   2 gthrd p Reduced glutathione + dsbcox p Protein disulfide isomerase II (oxidized) => dsbcrd p Protein disulfide isomerase II (reduced) + gthox p Oxidized glutathione  (periplasm)
   Genes: WP_011097733

580. asp L c+q8 c→h c+iasp c+q8h2 c (ASPO3__cytop)
   asp L c L-Aspartate + q8 c Ubiquinone-8 => h c H+ + q8h2 c Ubiquinol-8 + iasp c Iminoaspartate  (cytosol)
   Genes: WP_004089284 or WP_004572875

581. h2o c+o2 c+pyam5p c→h2o2 c+nh4 c+pydx5p c (PYAM5PO__cytop), EC 1.4.3.5
   pyam5p c Pyridoxamine 5'-phosphate + h2o c H2O H2O + o2 c O2 O2 => h2o2 c Hydrogen peroxide + pydx5p c Pyridoxal 5'-phosphate + nh4 c Ammonium  (cytosol)
   Genes: WP_004090626

582. atp c+trnaval c+val L c→amp c+ppi c+valtrna c (VALTRS__cytop), EC 6.1.1.9
   trnaval c TRNA(Val) + val L c L-Valine + atp c ATP C10H12N5O13P3 => amp c AMP C10H12N5O7P + valtrna c L-Valyl-tRNA(Val) + ppi c Diphosphate  (cytosol)
   Genes: WP_004087603

583. alltn c+h2o c→alltt c+h c (ALLTN__cytop), EC 3.5.2.5
   alltn c Allantoin + h2o c H2O H2O => h c H+ + alltt c Allantoate  (cytosol)
   Genes: WP_004087904

584. amp c+gtp c⇌adp c+gdp c (ADK3__cytop), EC 2.7.4.4, 2.7.4.10
   amp c AMP C10H12N5O7P + gtp c GTP C10H12N5O14P3 <=> adp c ADP C10H12N5O10P2 + gdp c GDP C10H12N5O11P2  (cytosol)
   Genes: WP_004087997

585. atp c+hom L c→adp c+h c+phom c (HSK__cytop), EC 2.7.1.39
   hom L c L-Homoserine + atp c ATP C10H12N5O13P3 => adp c ADP C10H12N5O10P2 + h c H+ + phom c O-Phospho-L-homoserine  (cytosol)
   Genes: WP_004083414

586. h2o c+phom c→pi c+thr L c (THRS__cytop), EC 4.2.3.1
   phom c O-Phospho-L-homoserine + h2o c H2O H2O => pi c Phosphate + thr L c L-Threonine  (cytosol)
   Genes: WP_011098027

587. thr L c→acald c+gly c (THRA__cytop), EC 4.1.2.5, 4.1.2.48
   thr L c L-Threonine => acald c Acetaldehyde + gly c Glycine  (cytosol)
   Genes: WP_012382734

588. thr L c→2obut c+nh4 c (THRD_L__cytop), EC 4.3.1.19
   thr L c L-Threonine => 2obut c 2-Oxobutanoate + nh4 c Ammonium  (cytosol)
   Genes: WP_004572809 or WP_004572807

589. atp c+thr L c+trnathr c→amp c+ppi c+thrtrna c (THRTRS__cytop), EC 6.1.1.3
   thr L c L-Threonine + atp c ATP C10H12N5O13P3 + trnathr c TRNA(Thr) => amp c AMP C10H12N5O7P + ppi c Diphosphate + thrtrna c L-Threonyl-tRNA(Thr)  (cytosol)
   Genes: WP_004090399

590. atp c+udcp c→adp c+h c+udcpp c (UDCPKr__cytop)
   udcp c Undecaprenol + atp c ATP C10H12N5O13P3 => adp c ADP C10H12N5O10P2 + h c H+ + udcpp c Undecaprenyl phosphate  (cytosol)
   Genes: WP_004572826

591. udcpp c+udpLa4fn c→uLa4fn c+udp c (UPLA4FNT__cytop)
   udcpp c Undecaprenyl phosphate + udpLa4fn c Uridine 5''-diphospho-{beta}-4-deoxy-4-formamido-L-arabinose => uLa4fn c Undecaprenyl phosphate-4-amino-4-formyl-L-arabinose + udp c UDP C9H11N2O12P2  (cytosol)
   Genes: WP_011097517

592. udcpp c+ugmda c→uagmda c+ump c (PAPPT3__cytop), EC 2.7.8.13
   udcpp c Undecaprenyl phosphate + ugmda c UDP-N-acetylmuramoyl-L-alanyl-D-glutamyl-meso-2,6-diaminopimeloyl-D-alanyl-D-alanine => uagmda c Undecaprenyl-diphospho-N-acetylmuramoyl-L-alanyl-D-glutamyl-meso-2,6-diaminopimeloyl-D-alanyl-D-alanine + ump c UMP C9H11N2O9P  (cytosol)
   Genes: WP_004084478

593. murein4px4p4p p→anhgm4p p+murein4px4p p (MLTGY4pp__cytop)
   murein4px4p4p p Three disacharide linked murein units (tetrapeptide crosslinked tetrapeptide (A2pm->D-ala), one uncrosslinked tetrapaptide) (middle of chain) => murein4px4p p Two disacharide linked murein units, tetrapeptide corsslinked tetrapeptide (A2pm->D-ala) (middle of chain) + anhgm4p p N-Acetyl-D-glucosamine(anhydrous)N-Acetylmuramyl-tetrapeptide  (periplasm)
   Genes: WP_004090648 or WP_012382650

594. gthrd p+h2o p→cgly p+glu L p (GTHRDHpp__cytop), EC 3.4.19.13
   gthrd p Reduced glutathione + h2o p H2O H2O => cgly p Cys Gly C5H10N2O3S + glu L p L-Glutamate  (periplasm)
   Genes: WP_004087907

595. 2pg c⇌3pg c (PGM__cytop), EC 5.4.2.1, 5.4.2.12, 5.4.2.11
   2pg c D-Glycerate 2-phosphate <=> 3pg c 3-Phospho-D-glycerate  (cytosol)
   Genes: WP_004572908

596. murein5p5p5p p→2.0ala D p+murein5px4px4p p (MCTP2App__cytop)
   murein5p5p5p p Three linked disacharide pentapeptide murein units (uncrosslinked, middle of chain) => 2 ala D p D-Alanine + murein5px4px4p p Three disacharide linked murein units (pentapeptide crosslinked tetrapeptide (A2pm->D-ala) tetrapeptide corsslinked tetrapeptide (A2pm->D-ala)) (middle of chain)  (periplasm)
   Genes: WP_004090588 or WP_011098289 or WP_004088225 or WP_012382725

597. h2o p+murein5px4px4p p→ala D p+murein4px4px4p p (MDDCP2pp__cytop), EC 3.4.16.4
   murein5px4px4p p Three disacharide linked murein units (pentapeptide crosslinked tetrapeptide (A2pm->D-ala) tetrapeptide corsslinked tetrapeptide (A2pm->D-ala)) (middle of chain) + h2o p H2O H2O => ala D p D-Alanine + murein4px4px4p p Three disacharide linked murein units (tetrapeptide crosslinked tetrapeptide (A2pm->D-ala) & tetrapeptide corsslinked tetrapeptide (A2pm->D-ala)) (middle of chain)  (periplasm)
   Genes: WP_042466467

598. atp c+xylu D c→adp c+h c+xu5p D c (XYLK__cytop), EC 2.7.1.17
   xylu D c D-Xylulose + atp c ATP C10H12N5O13P3 => adp c ADP C10H12N5O10P2 + h c H+ + xu5p D c D-Xylulose 5-phosphate  (cytosol)
   Genes: WP_004088276

599. ru5p D c⇌xu5p D c (RPE__cytop), EC 5.1.3.1
   ru5p D c D-Ribulose 5-phosphate <=> xu5p D c D-Xylulose 5-phosphate  (cytosol)
   Genes: WP_004572980

600. h2o c+lcts c→gal c+glc D c (LACZ__cytop), EC 3.2.1.108, 3.2.1.23
   lcts c Lactose C12H22O11 + h2o c H2O H2O => gal c D-Galactose + glc D c D-Glucose  (cytosol)
   Genes: WP_011098193

601. atp c+glc D c→adp c+g6p c+h c (HEX1__cytop), EC 2.7.1.2, 2.7.1.1
   glc D c D-Glucose + atp c ATP C10H12N5O13P3 => adp c ADP C10H12N5O10P2 + h c H+ + g6p c D-Glucose 6-phosphate  (cytosol)
   Genes: WP_004089300 or WP_004089098

602. g1p c⇌g6p c (PGMT__cytop), EC 5.4.2.8, 5.4.2.5, 5.4.2.2
   g1p c D-Glucose 1-phosphate <=> g6p c D-Glucose 6-phosphate  (cytosol)
   Genes: WP_004089079 or WP_004572931

603. anhgm4p c+h2o c→acgam c+anhm4p c (AGM4PH__cytop)
   anhgm4p c N-Acetyl-D-glucosamine(anhydrous)N-Acetylmuramyl-tetrapeptide + h2o c H2O H2O => acgam c N-Acetyl-D-glucosamine + anhm4p c 1,6-anhydrous-N-Acetylmuramyl-tetrapeptide  (cytosol)
   Genes: WP_004091030

604. o2 c+dhmtp c→for c+h c+co c+mtpp c (ARD1__cytop), EC 1.13.11.53
   dhmtp c 1,2-Dihydroxy-5-(methylthio)pent-1-en-3-one + o2 c O2 O2 => co c Carbon monoxide + for c Formate + h c H+ + mtpp c 3-methylthiopropionate  (cytosol)
   Genes: WP_004088322

605. 12dgr140 c+atp c→adp c+h c+pa140 c (DAGK140__cytop)
   12dgr140 c 1,2-Diacyl-sn-glycerol (ditetradecanoyl, n-C14:0) + atp c ATP C10H12N5O13P3 => adp c ADP C10H12N5O10P2 + h c H+ + pa140 c 1,2-ditetradecanoyl-sn-glycerol 3-phosphate  (cytosol)
   Genes: WP_004091057

606. cgly c+h2o c→cys L c+gly c (AMPTASECG__cytop), EC 3.4.13.18, 3.4.11.2, 3.4.11.1, 3.4.11.23
   cgly c Cys Gly C5H10N2O3S + h2o c H2O H2O => gly c Glycine + cys L c L-Cysteine  (cytosol)
   Genes: WP_004089067 or WP_004087599

607. atp c+lys L c+trnalys c→amp c+lystrna c+ppi c (LYSTRS__cytop), EC 6.1.1.6
   trnalys c TRNA(Lys) + lys L c L-Lysine + atp c ATP C10H12N5O13P3 => amp c AMP C10H12N5O7P + ppi c Diphosphate + lystrna c L-Lysine-tRNA (Lys)  (cytosol)
   Genes: WP_004090013

608. murein5p5p p→ala D p+murein5px4p p (MCTP1App__cytop)
   murein5p5p p Two linked disacharide pentapeptide murein units (uncrosslinked, middle of chain) => ala D p D-Alanine + murein5px4p p Two disacharide linked murein units, pentapeptide crosslinked tetrapeptide (A2pm->D-ala) (middle of chain)  (periplasm)
   Genes: WP_004090588 or WP_011098289 or WP_012382725 or WP_004088225

609. h2o p+murein5px4p p→ala D p+murein4px4p p (MDDCP1pp__cytop), EC 3.4.16.4
   murein5px4p p Two disacharide linked murein units, pentapeptide crosslinked tetrapeptide (A2pm->D-ala) (middle of chain) + h2o p H2O H2O => ala D p D-Alanine + murein4px4p p Two disacharide linked murein units, tetrapeptide corsslinked tetrapeptide (A2pm->D-ala) (middle of chain)  (periplasm)
   Genes: WP_042466467

610. ap4a c+h2o c→2.0adp c+2.0h c (AP4AH__cytop), EC 3.6.1.41
   h2o c H2O H2O + ap4a c P1,P4-Bis(5'-adenosyl) tetraphosphate => 2 adp c ADP C10H12N5O10P2 + 2 h c H+  (cytosol)
   Genes: WP_011098001

611. amp c+atp c⇌2.0adp c (ADK1__cytop), EC 2.7.4.3
   amp c AMP C10H12N5O7P + atp c ATP C10H12N5O13P3 <=> 2 adp c ADP C10H12N5O10P2  (cytosol)
   Genes: WP_004087997

612. 3c2hmp c⇌2ippm c+h2o c (IPPMIa__cytop), EC 4.2.1.33
   3c2hmp c 3-Carboxy-2-hydroxy-4-methylpentanoate <=> 2ippm c 2-Isopropylmaleate + h2o c H2O H2O  (cytosol)
   Genes: WP_004091003 and WP_004091001

613. 12dgr161 c+atp c→adp c+h c+pa161 c (DAGK161__cytop)
   12dgr161 c 1,2-Diacyl-sn-glycerol (dihexadec-9-enoyl, n-C16:1) + atp c ATP C10H12N5O13P3 => adp c ADP C10H12N5O10P2 + h c H+ + pa161 c 1,2-dihexadec-9-enoyl-sn-glycerol 3-phosphate  (cytosol)
   Genes: WP_004091057

614. atp c+gtp c→amp c+gdptp c+h c (GTPDPK__cytop), EC 2.7.6.5
   atp c ATP C10H12N5O13P3 + gtp c GTP C10H12N5O14P3 => amp c AMP C10H12N5O7P + gdptp c Guanosine 3'-diphosphate 5'-triphosphate + h c H+  (cytosol)
   Genes: WP_004090591 or WP_004089929

615. gdptp c+h2o c→h c+pi c+ppgpp c (GTPDPDP__cytop), EC 3.6.1.11, 3.6.1.40
   gdptp c Guanosine 3'-diphosphate 5'-triphosphate + h2o c H2O H2O => pi c Phosphate + ppgpp c Guanosine 3',5'-bis(diphosphate) + h c H+  (cytosol)
   Genes: WP_014607501

616. h2o c+ppgpp c→gdp c+ppi c (PPGPPDP__cytop), EC 3.1.7.2
   ppgpp c Guanosine 3',5'-bis(diphosphate) + h2o c H2O H2O => gdp c GDP C10H12N5O11P2 + ppi c Diphosphate  (cytosol)
   Genes: WP_004090591 or WP_004089929

617. murein5p5p p→alaala p+murein5px3p p (MCTP1Bpp__cytop)
   murein5p5p p Two linked disacharide pentapeptide murein units (uncrosslinked, middle of chain) => alaala p D-Alanyl-D-alanine + murein5px3p p Two disacharide linked murein units, pentapeptide corsslinked tripeptide (A2pm->A2pm) (middle of chain)  (periplasm)
   Genes: WP_012382725 or WP_004088225

618. atp c+glcn D c→6pgc c+adp c+h c (GNKr__cytop), EC 2.7.1.12
   glcn__D_c_D Gluconate C6H11O7 + atp c ATP C10H12N5O13P3 => adp c ADP C10H12N5O10P2 + h c H+ + 6pgc c 6-Phospho-D-gluconate  (cytosol)
   Genes: WP_004088276

619. 6pgc c→2ddg6p c+h2o c (EDD__cytop), EC 4.2.1.12
   6pgc c 6-Phospho-D-gluconate => 2ddg6p c 2-Dehydro-3-deoxy-D-gluconate 6-phosphate + h2o c H2O H2O  (cytosol)
   Genes: WP_004087662 or WP_004089304

620. 2ddg6p c→g3p c+pyr c (EDA__cytop), EC 4.1.2.55, 4.1.2.14
   2ddg6p c 2-Dehydro-3-deoxy-D-gluconate 6-phosphate => g3p c Glyceraldehyde 3-phosphate + pyr c Pyruvate  (cytosol)
   Genes: WP_004089306

621. adprib c+h2o c→amp c+2.0h c+r5p c (ADPRDP__cytop), EC 3.6.1.13
   adprib c ADPribose C15H21N5O14P2 + h2o c H2O H2O => amp c AMP C10H12N5O7P + r5p c Alpha-D-Ribose 5-phosphate + 2 h c H+  (cytosol)
   Genes: WP_012382420

622. r5p c⇌ru5p D c (RPI__cytop), EC 5.3.1.6
   r5p c Alpha-D-Ribose 5-phosphate <=> ru5p D c D-Ribulose 5-phosphate  (cytosol)
   Genes: WP_004091185

623. ru5p D c⇌ara5p c (A5PISO__cytop), EC 5.3.1.13
   ru5p D c D-Ribulose 5-phosphate <=> ara5p c D-Arabinose 5-phosphate  (cytosol)
   Genes: WP_011097728

624. ru5p D c→db4p c+for c+h c (DB4PS__cytop), EC 4.1.99.12
   ru5p D c D-Ribulose 5-phosphate => for c Formate + h c H+ + db4p c 3,4-dihydroxy-2-butanone 4-phosphate  (cytosol)
   Genes: WP_004089678

625. 4r5au c+db4p c→dmlz c+2.0h2o c+pi c (RBFSa__cytop), EC 2.5.1.78, 2.5.1.9
   db4p c 3,4-dihydroxy-2-butanone 4-phosphate + 4r5au c 4-(1-D-Ribitylamino)-5-aminouracil => pi c Phosphate + dmlz c 6,7-Dimethyl-8-(1-D-ribityl)lumazine + 2 h2o c H2O H2O  (cytosol)
   Genes: WP_004089677 and WP_004086411

626. 2.0dmlz c→4r5au c+ribflv c (RBFSb__cytop), EC 2.5.1.9
   2 dmlz c 6,7-Dimethyl-8-(1-D-ribityl)lumazine => ribflv c Riboflavin C17H20N4O6 + 4r5au c 4-(1-D-Ribitylamino)-5-aminouracil  (cytosol)
   Genes: WP_004089677 and WP_004086411

627. atp c+ribflv c→adp c+fmn c+h c (RBFK__cytop), EC 2.7.1.26
   ribflv c Riboflavin C17H20N4O6 + atp c ATP C10H12N5O13P3 => adp c ADP C10H12N5O10P2 + h c H+ + fmn c FMN C17H19N4O9P  (cytosol)
   Genes: WP_011098115

628. h2o c+tdecoa c→coa c+h c+ttdcea c (FACOAE141__cytop)
   tdecoa c Tetradecenoyl-CoA (n-C14:1CoA) + h2o c H2O H2O => h c H+ + ttdcea c Tetradecenoate (n-C14:1) + coa c Coenzyme A  (cytosol)
   Genes: WP_004088074

629. atp c+h2o c→amp c+h c+ppi c (NTPP6__cytop), EC 3.6.1.8, 3.6.1.9
   atp c ATP C10H12N5O13P3 + h2o c H2O H2O => amp c AMP C10H12N5O7P + h c H+ + ppi c Diphosphate  (cytosol)
   Genes: WP_011097520

630. h2o p+murein5p3p p→ala D p+murein4p3p p (MDDCP5pp__cytop), EC 3.4.16.4
   murein5p3p p Two linked disacharide pentapeptide and tripeptide murein units (uncrosslinked, middle of chain) + h2o p H2O H2O => ala D p D-Alanine + murein4p3p p Two linked disacharide tetrapeptide and tripeptide murein units (uncrosslinked, middle of chain)  (periplasm)
   Genes: WP_042466467

631. murein4p3p p→anhgm3p p+anhgm4p p (MLTGY2pp__cytop)
   murein4p3p p Two linked disacharide tetrapeptide and tripeptide murein units (uncrosslinked, middle of chain) => anhgm3p p N-Acetyl-D-glucosamine(anhydrous)N-Acetylmuramyl-tripeptide + anhgm4p p N-Acetyl-D-glucosamine(anhydrous)N-Acetylmuramyl-tetrapeptide  (periplasm)
   Genes: WP_004090648 or WP_012382650

632. atp c+gdp c→amp c+h c+ppgpp c (GDPDPK__cytop), EC 2.7.6.5
   gdp c GDP C10H12N5O11P2 + atp c ATP C10H12N5O13P3 => amp c AMP C10H12N5O7P + ppgpp c Guanosine 3',5'-bis(diphosphate) + h c H+  (cytosol)
   Genes: WP_004090591 or WP_004089929

633. o2 c+12d3k5m c→for c+co c+3mtp c (DKMD3M__cytop)
   12d3k5m c 1 2 dihydroxy 3 keto 5 methylthiopentene C6H8O3S + o2 c O2 O2 => co c Carbon monoxide + 3mtp c 3 Methylthiopropionate C4H7O2S + for c Formate  (cytosol)
   Genes: WP_004088322

634. 0.01ps BS c→co2 c+0.01psetha BS c (PSDC_BS__cytop)
   0.01 ps BS c Phosphatidylserine B subtilis C3736H7172N100O1000P100 => co2 c CO2 CO2 + 0.01 psetha BS c Phosphatidylethanolamine B subtilis C3636H7172N100O800P100  (cytosol)
   Genes: WP_011097716

635. ditp c+h2o c→dimp c+h c+ppi c (NTPP10__cytop), EC 3.6.1.66
   ditp c DITP(4-) + h2o c H2O H2O => h c H+ + dimp c DIMP C10H12N4O7P + ppi c Diphosphate  (cytosol)
   Genes: WP_011097758

636. dimp c+h2o c→din c+pi c (NTD12__cytop)
   dimp c DIMP C10H12N4O7P + h2o c H2O H2O => pi c Phosphate + din c Deoxyinosine  (cytosol)
   Genes: WP_004084374

637. 0.02pgly BS c→glyc c+0.01cdlp BS c (CLPNS2_BS__cytop)
   0.02 pgly BS c Phosphatidylglycerol B subtils C3736H7272O1000P100 => glyc c Glycerol + 0.01 cdlp BS c Cardiolipin B subtilis C7172H13744O1700P200  (cytosol)
   Genes: WP_004090198

638. h2o c+lgt S c→gthrd c+h c+lac D c (GLYOX__cytop), EC 3.1.2.6
   lgt S c (R)-S-Lactoylglutathione + h2o c H2O H2O => h c H+ + lac D c D-Lactate + gthrd c Reduced glutathione  (cytosol)
   Genes: WP_011098005

639. h2o c+stcoa c→coa c+h c+ocdca c (FACOAE180__cytop), EC 3.1.2.2
   stcoa c Stearoyl-CoA (n-C18:0CoA) + h2o c H2O H2O => h c H+ + ocdca c Octadecanoate (n-C18:0) + coa c Coenzyme A  (cytosol)
   Genes: WP_004088074

640. atp c+fru c→adp c+f6p c+h c (HEX7__cytop), EC 2.7.1.1, 2.7.1.4
   fru c D-Fructose + atp c ATP C10H12N5O13P3 => adp c ADP C10H12N5O10P2 + h c H+ + f6p c D-Fructose 6-phosphate  (cytosol)
   Genes: WP_011097978

641. 12dgr180 c+atp c→adp c+h c+pa180 c (DAGK180__cytop)
   12dgr180 c 1,2-Diacyl-sn-glycerol (dioctadecanoyl, n-C18:0) + atp c ATP C10H12N5O13P3 => adp c ADP C10H12N5O10P2 + h c H+ + pa180 c 1,2-dioctadecanoyl-sn-glycerol 3-phosphate  (cytosol)
   Genes: WP_004091057

642. atp c+2ahhmp c→amp c+h c+2ahhmd c (HPPK__cytop)
   2ahhmp c 2 Amino 4 hydroxy 6 hydroxymethyl 7 8 dihydropteridine C7H9N5O2 + atp c ATP C10H12N5O13P3 => amp c AMP C10H12N5O7P + h c H+ + 2ahhmd c 2 Amino 4 hydroxy 6 hydroxymethyl 7 8 dihydropteridine diphosphate C7H8N5O8P2  (cytosol)
   Genes: WP_042466345

643. 4abz c+2ahhmd c→dhpt c+ppi c (FOLD3__cytop), EC 2.5.1.15
   4abz c 4-Aminobenzoate + 2ahhmd c 2 Amino 4 hydroxy 6 hydroxymethyl 7 8 dihydropteridine diphosphate C7H8N5O8P2 => dhpt c Dihydropteroate + ppi c Diphosphate  (cytosol)
   Genes: WP_004087672

644. gp4g c+h2o c→2.0gdp c+2.0h c (GP4GH__cytop)
   gp4g c P1,P4-Bis(5'-guanosyl) tetraphosphate + h2o c H2O H2O => 2 gdp c GDP C10H12N5O11P2 + 2 h c H+  (cytosol)
   Genes: WP_011098001

645. atp c+rib D c→adp c+h c+r5p c (RBK__cytop), EC 2.7.1.15
   rib D c D-Ribose + atp c ATP C10H12N5O13P3 => r5p c Alpha-D-Ribose 5-phosphate + adp c ADP C10H12N5O10P2 + h c H+  (cytosol)
   Genes: WP_004089916

646. atp c+glu D c+uama c→adp c+h c+pi c+uamag c (UAMAGS__cytop), EC 6.3.2.9
   uama c UDP-N-acetylmuramoyl-L-alanine + glu D c D-Glutamate + atp c ATP C10H12N5O13P3 => pi c Phosphate + adp c ADP C10H12N5O10P2 + h c H+ + uamag c UDP-N-acetylmuramoyl-L-alanyl-D-glutamate  (cytosol)
   Genes: WP_004090031

647. atp c+lys L c+uamag c→adp c+2.0h c+pi c+uAgl c (UAAGLS1_1__cytop)
   lys L c L-Lysine + atp c ATP C10H12N5O13P3 + uamag c UDP-N-acetylmuramoyl-L-alanyl-D-glutamate => pi c Phosphate + adp c ADP C10H12N5O10P2 + 2 h c H+ + uAgl c UDP-N-acetylmuramoyl-L-alanyl-D-glutamyl-L-lysine  (cytosol)
   Genes: WP_011098288

648. dump c+h2o c→duri c+pi c (NTD1__cytop), EC 3.1.3.5, 3.1.3.89
   dump c DUMP C9H11N2O8P + h2o c H2O H2O => pi c Phosphate + duri c Deoxyuridine  (cytosol)
   Genes: WP_004084374

649. atp c+dcmp c⇌adp c+dcdp c (CYTK2__cytop), EC 2.7.4.25, 2.7.4.14, 2.7.4.13
   dcmp c DCMP C9H12N3O7P + atp c ATP C10H12N5O13P3 <=> adp c ADP C10H12N5O10P2 + dcdp c DCDP C9H12N3O10P2  (cytosol)
   Genes: WP_004088434

650. atp c+dcdp c⇌adp c+dctp c (NDPK7__cytop), EC 2.7.4.6
   dcdp c DCDP C9H12N3O10P2 + atp c ATP C10H12N5O13P3 <=> adp c ADP C10H12N5O10P2 + dctp c DCTP C9H12N3O13P3  (cytosol)
   Genes: WP_004083578 or WP_004087997

651. dctp c+h2o c→dcmp c+h c+ppi c (NTPP3__cytop), EC 3.6.1.9, 3.6.1.12, 3.6.1.65
   dctp c DCTP C9H12N3O13P3 + h2o c H2O H2O => dcmp c DCMP C9H12N3O7P + h c H+ + ppi c Diphosphate  (cytosol)
   Genes: WP_011097520

652. dcmp c+h2o c→dcyt c+pi c (NTD3__cytop), EC 3.1.3.5, 3.1.3.89
   dcmp c DCMP C9H12N3O7P + h2o c H2O H2O => pi c Phosphate + dcyt c Deoxycytidine  (cytosol)
   Genes: WP_004084374

653. lipidX c+u23ga c→h c+lipidAds c+udp c (LPADSS__cytop), EC 2.4.1.182
   u23ga c UDP-2,3-bis(3-hydroxytetradecanoyl)glucosamine + lipidX c 2,3-Bis(3-hydroxytetradecanoyl)-beta-D-glucosaminyl 1-phosphate => lipidAds c Lipid A Disaccharide + h c H+ + udp c UDP C9H11N2O12P2  (cytosol)
   Genes: WP_004089337

654. atp c+lipidAds c→adp c+h c+lipidA c (TDSK__cytop), EC 2.7.1.130
   lipidAds c Lipid A Disaccharide + atp c ATP C10H12N5O13P3 => adp c ADP C10H12N5O10P2 + h c H+ + lipidA c 2,3,2'3'-Tetrakis(beta-hydroxymyristoyl)-D-glucosaminyl-1,6-beta-D-glucosamine 1,4'-bisphosphate  (cytosol)
   Genes: WP_004089261

655. atp c+dump c→adp c+dudp c (URIDK2r_copy1__cytop), EC 2.7.4.4, 2.7.4.9, 2.7.4.13
   dump c DUMP C9H11N2O8P + atp c ATP C10H12N5O13P3 => adp c ADP C10H12N5O10P2 + dudp c DUDP C9H11N2O11P2  (cytosol)
   Genes: WP_004088434 or WP_004089310

656. atp c+dudp c⇌adp c+dutp c (NDPK6__cytop), EC 2.7.4.6
   dudp c DUDP C9H11N2O11P2 + atp c ATP C10H12N5O13P3 <=> adp c ADP C10H12N5O10P2 + dutp c DUTP C9H11N2O14P3  (cytosol)
   Genes: WP_004083578 or WP_004087997

657. dutp c+h2o c→dump c+h c+ppi c (DUTPDP__cytop), EC 3.6.1.9, 3.6.1.23
   dutp c DUTP C9H11N2O14P3 + h2o c H2O H2O => h c H+ + dump c DUMP C9H11N2O8P + ppi c Diphosphate  (cytosol)
   Genes: WP_004087579

658. atp c+dump c⇌adp c+dudp c (URIDK2r__cytop), EC 2.7.4.4, 2.7.4.9, 2.7.4.13
   dump c DUMP C9H11N2O8P + atp c ATP C10H12N5O13P3 <=> adp c ADP C10H12N5O10P2 + dudp c DUDP C9H11N2O11P2  (cytosol)
   Genes: WP_004089310

659. h2o c+imp c→ins c+pi c (NTD11__cytop), EC 3.1.3.99, 3.1.3.5
   imp c IMP C10H11N4O8P + h2o c H2O H2O => pi c Phosphate + ins c Inosine  (cytosol)
   Genes: WP_004084374

660. atp c+dgmp c⇌adp c+dgdp c (DGK1__cytop), EC 2.7.4.8, 2.7.4.12, 2.7.4.13
   dgmp c DGMP C10H12N5O7P + atp c ATP C10H12N5O13P3 <=> adp c ADP C10H12N5O10P2 + dgdp c DGDP C10H12N5O10P2  (cytosol)
   Genes: WP_004089000

661. atp c+dgdp c⇌adp c+dgtp c (NDPK5__cytop), EC 2.7.4.6
   dgdp c DGDP C10H12N5O10P2 + atp c ATP C10H12N5O13P3 <=> adp c ADP C10H12N5O10P2 + dgtp c DGTP C10H12N5O13P3  (cytosol)
   Genes: WP_004083578 or WP_004087997

662. dgtp c+h2o c→dgmp c+h c+ppi c (NTPP1__cytop), EC 3.6.1.9, 3.6.1.19
   dgtp c DGTP C10H12N5O13P3 + h2o c H2O H2O => h c H+ + ppi c Diphosphate + dgmp c DGMP C10H12N5O7P  (cytosol)
   Genes: WP_011097520

663. dgmp c+h2o c→dgsn c+pi c (NTD8__cytop), EC 3.1.3.5, 3.1.3.89
   dgmp c DGMP C10H12N5O7P + h2o c H2O H2O => pi c Phosphate + dgsn c Deoxyguanosine  (cytosol)
   Genes: WP_004084374

664. atp c+idp c⇌adp c+itp c (NDPK9__cytop), EC 2.7.4.6
   idp c IDP C10H11N4O11P2 + atp c ATP C10H12N5O13P3 <=> adp c ADP C10H12N5O10P2 + itp c ITP C10H11N4O14P3  (cytosol)
   Genes: WP_004083578

665. amp c+itp c⇌adp c+idp c (ADK4__cytop)
   amp c AMP C10H12N5O7P + itp c ITP C10H11N4O14P3 <=> adp c ADP C10H12N5O10P2 + idp c IDP C10H11N4O11P2  (cytosol)
   Genes: WP_004087997

666. h2o c+itp c→h c+imp c+ppi c (NTPP9__cytop), EC 3.6.1.8, 3.6.1.9
   h2o c H2O H2O + itp c ITP C10H11N4O14P3 => h c H+ + imp c IMP C10H11N4O8P + ppi c Diphosphate  (cytosol)
   Genes: WP_011097758

667. asp L c+gtp c+imp c→dcamp c+gdp c+2.0h c+pi c (ADSS__cytop), EC 6.3.4.4
   imp c IMP C10H11N4O8P + asp L c L-Aspartate + gtp c GTP C10H12N5O14P3 => pi c Phosphate + gdp c GDP C10H12N5O11P2 + 2 h c H+ + dcamp c N6-(1,2-Dicarboxyethyl)-AMP  (cytosol)
   Genes: WP_004089785

668. h2o c+u23ga c→2.0h c+lipidX c+ump c (USHD__cytop), EC 3.6.1.54
   u23ga c UDP-2,3-bis(3-hydroxytetradecanoyl)glucosamine + h2o c H2O H2O => 2 h c H+ + lipidX c 2,3-Bis(3-hydroxytetradecanoyl)-beta-D-glucosaminyl 1-phosphate + ump c UMP C9H11N2O9P  (cytosol)
   Genes: WP_004090305

669. h2o c+4.0ppbng c→hmbil c+4.0nh4 c (HMBS__cytop), EC 4.3.1.8, 2.5.1.61
   4 ppbng c Porphobilinogen + h2o c H2O H2O => hmbil c Hydroxymethylbilane + 4 nh4 c Ammonium  (cytosol)
   Genes: WP_004087310